SRR9206473.asm1 (Gibbons-Lab/2021_microbiome_course_data): Nucleotide Salvage Pathway
Organism: an organism or community that the file does not name
120 reactions and 61 genes.
The model file names no subsystems; reactions are grouped by the subsystem or pathway that their identifiers have in BiGG, VMH, KEGG or MetaCyc, so a group may be only a fragment of its pathway.

- AMP + ATP <-> 2 ADP in the cytosol. Adenylate kinase (EC 2.7.4.3), encoded by k141_1520_16. Rhea 12973, 12974; KEGG R00127; MetaNetX MNXR95450.
- AMP + GTP <-> ADP + GDP in the cytosol. Adentylate kinase (GTP) (EC 2.7.4.10, 2.7.4.4), encoded by k141_1520_16. Rhea 29863, 29864; MetaNetX MNXR95452.
- ATP -> CAMP + Diphosphate in the cytosol. Adenylate cyclase (EC 4.6.1.1), no gene assigned. Rhea 15389, 15390; KEGG R00089; MetaNetX MNXR95444.
- CAMP + H2O -> AMP + H+ in the cytosol. 3',5'-cyclic-nucleotide phosphodiesterase (EC 3.1.4.17, 3.1.4.53), encoded by k141_2814_23. Rhea 25277, 25278; KEGG R00191; MetaNetX MNXR95886.
- ADPribose + H2O -> AMP + 2 H+ + Alpha-D-Ribose 5-phosphate in the cytosol. ADPribose diphosphatase (EC 3.6.1.13), encoded by k141_2946_138. MetaNetX MNXR95480.
- AMP + H2O -> Adenine + Alpha-D-Ribose 5-phosphate in the cytosol. AMP nucleosidase (EC 3.2.2.4), encoded by k141_2815_33. MetaNetX MNXR95827.
- Adenine + 5-Phospho-alpha-D-ribose 1-diphosphate -> AMP + Diphosphate in the cytosol. Adenine phosphoribosyltransferase (EC 2.4.2.7, 2.4.2.8), encoded by k141_1520_17 or k141_1537_41 or k141_1895_58 or k141_367_2. Rhea 16609, 16610; KEGG R00190; MetaNetX MNXR95482.
- Adenosine + Phosphate <-> Adenine + Alpha-D-Ribose 1-phosphate in the cytosol. Purine-nucleoside phosphorylase (Adenosine) (EC 2.4.2.1), encoded by k141_1218_269 or k141_1916_37. Rhea 27642, 27643; KEGG R01561; MetaNetX MNXR103343.
- Deoxyadenosine + Phosphate <-> 2-Deoxy-D-ribose 1-phosphate + Adenine in the cytosol. Purine-nucleoside phosphorylase (Deoxyadenosine) (EC 2.4.2.1), encoded by k141_1218_269 or k141_1916_37. Rhea 27742, 27743; KEGG R02557; MetaNetX MNXR103344.
- Deoxyuridine + Phosphate <-> 2-Deoxy-D-ribose 1-phosphate + Uracil in the cytosol. Deoxyuridine phosphorylase (EC 2.4.2.1, 2.4.2.2, 2.4.2.3, 2.4.2.4), encoded by k141_1218_269 or k141_1916_37. Rhea 22824, 22825; KEGG R02484; MetaNetX MNXR97818.
- Deoxyguanosine + Phosphate <-> 2-Deoxy-D-ribose 1-phosphate + Guanine in the cytosol. Purine-nucleoside phosphorylase (Deoxyguanosine) (EC 2.4.2.1, 2.4.2.4), encoded by k141_1218_269 or k141_1916_37. Rhea 27738, 27739; KEGG R01969; MetaNetX MNXR103346.
- Deoxyinosine + Phosphate <-> 2-Deoxy-D-ribose 1-phosphate + Hypoxanthine in the cytosol. Purine-nucleoside phosphorylase (Deoxyinosine) (EC 2.4.2.1, 2.4.2.4), encoded by k141_1218_269 or k141_1916_37. Rhea 27750, 27751; KEGG R02748; MetaNetX MNXR103348.
- Phosphate + Thymidine <-> 2-Deoxy-D-ribose 1-phosphate + Thymine in the cytosol. Thymidine phosphorylase (EC 2.4.2.2, 2.4.2.4), encoded by k141_1218_269. Rhea 16037, 16038; KEGG R01570; MetaNetX MNXR104887.
- Hypoxanthine + 5-Phospho-alpha-D-ribose 1-diphosphate -> IMP + Diphosphate in the cytosol. Hypoxanthine phosphoribosyltransferase (Hypoxanthine) (EC 2.4.2.8), encoded by k141_1520_17. Rhea 17973, 17974; KEGG R01132; MetaNetX MNXR100752.
- H2O + IMP -> Inosine + Phosphate in the cytosol. 5'-nucleotidase (IMP) (EC 3.1.3.5, 3.1.3.99), encoded by k141_1877_7. Rhea 27718, 27719; KEGG R01126; MetaNetX MNXR102030.
- Inosine + Phosphate <-> Hypoxanthine + Alpha-D-Ribose 1-phosphate in the cytosol. Purine-nucleoside phosphorylase (Inosine) (EC 2.4.2.1, 2.4.2.15), encoded by k141_1218_269 or k141_1916_37. Rhea 27646, 27647; KEGG R01863; MetaNetX MNXR103347.
- Guanosine + Phosphate <-> Guanine + Alpha-D-Ribose 1-phosphate in the cytosol. Purine-nucleoside phosphorylase (Guanosine) (EC 2.4.2.1, 2.4.2.15), encoded by k141_1218_269 or k141_1916_37. Rhea 13233, 13234; KEGG R02147; MetaNetX MNXR103345.
- Guanine + H2O + H+ -> Ammonium + Xanthine in the cytosol. Guanine deaminase (EC 3.5.4.3), encoded by k141_4268_27. Rhea 14665, 14666; KEGG R01676; MetaNetX MNXR100464.
- Phosphate + Xanthosine <-> Alpha-D-Ribose 1-phosphate + Xanthine in the cytosol. Purine-nucleoside phosphorylase (Xanthosine) (EC 2.4.2.-, 2.4.2.1), encoded by k141_1218_269. Rhea 27638, 27639; KEGG R02297; MetaNetX MNXR103349.
- 5-Phospho-alpha-D-ribose 1-diphosphate + Xanthine -> Diphosphate + Xanthosine 5'-phosphate in the cytosol. Xanthine phosphoribosyltransferase (EC 2.4.2.22, 2.4.2.8), encoded by k141_1520_17 or k141_1895_58. Rhea 10800, 10801; KEGG R02142; MetaNetX MNXR105243.
- H2O + Xanthosine 5'-phosphate -> Phosphate + Xanthosine in the cytosol. 5'-nucleotidase (XMP) (EC 3.1.3.5), encoded by k141_1877_7 or k141_3576_26. Rhea 28530, 28531; KEGG R02719; MetaNetX MNXR102029.
- Guanine + 5-Phospho-alpha-D-ribose 1-diphosphate -> GMP + Diphosphate in the cytosol. Guanine phosphoribosyltransferase (EC 2.4.2.22, 2.4.2.7, 2.4.2.8), encoded by k141_1520_17 or k141_1537_41 or k141_367_2. Rhea 25424, 25425; KEGG R01229; MetaNetX MNXR100409.
- ATP + GMP <-> ADP + GDP in the cytosol. Guanylate kinase (GMP:ATP) (EC 2.7.4.8), encoded by k141_1218_204. Rhea 20780, 20781; KEGG R00332; MetaNetX MNXR100144.
- GMP + H2O -> Guanosine + Phosphate in the cytosol. 5'-nucleotidase (GMP) (EC 3.1.3.5), encoded by k141_1877_7 or k141_3576_26. Rhea 27714, 27715; KEGG R01227; MetaNetX MNXR100381.
- 5,6-dihydrouracil + NAD+ <-> H+ + NADH + Uracil in the cytosol. Dihydrouracil dehydrogenase (NAD) (EC 1.3.1.1), encoded by k141_3424_30. Rhea 20189, 20190; KEGG R00977; MetaNetX MNXR97816.
- 5-Phospho-alpha-D-ribose 1-diphosphate + Uracil -> Diphosphate + UMP in the cytosol. Uracil phosphoribosyltransferase (EC 2.4.2.9), encoded by k141_1862_2 or k141_2560_10. Rhea 13017, 13018; KEGG R00966; MetaNetX MNXR105142.
- H2O + UMP -> Phosphate + Uridine in the cytosol. 5'-nucleotidase (UMP) (EC 3.1.3.5), encoded by k141_1877_7 or k141_3576_26. Rhea 29359, 29360; KEGG R00963; MetaNetX MNXR102032.
- ATP + Uridine -> ADP + H+ + UMP in the cytosol. Uridine kinase  ATPUridine (EC 2.7.1.213, 2.7.1.48), encoded by k141_2762_68 or k141_716_45. Rhea 16825, 16826; KEGG R00964; MetaNetX MNXR105162.
- ATP + UMP <-> ADP + UDP in the cytosol. UMP kinase (EC 2.7.4.14, 2.7.4.22, 2.7.4.4), encoded by k141_1218_160 or k141_1218_9 or k141_3424_28 or (k141_1218_160 and k141_1218_9). Rhea 24400, 24401; KEGG R00158; MetaNetX MNXR105118.
- GTP + Uridine -> GDP + H+ + UMP in the cytosol. Uridine kinase (GTP:Uridine) (EC 2.7.1.48), encoded by k141_2762_68 or k141_716_45. Rhea 27650, 27651; KEGG R00968; MetaNetX MNXR105163.
- 2 ATP + H+ -> P1,P4-Bis(5'-adenosyl) tetraphosphate + Diphosphate in the cytosol. Ap4A synthetase (EC 2.7.7), encoded by k141_1218_97 or k141_4287_22. Rhea 34935, 34936; MetaNetX MNXR95858.
- P1,P4-Bis(5'-adenosyl) tetraphosphate + H2O -> 2 ADP + 2 H+ in the cytosol. Ap4A hydrolase (EC 3.6.1.41), no gene assigned. Rhea 24252, 24253; KEGG R00125; MetaNetX MNXR95856.
- ATP + H2O + H+ -> ITP + Ammonium in the cytosol. ATP amine hydrolysis (spontaneous) (EC 3.5.4.17, 3.5.4.18), spontaneous (no gene). Rhea 13037, 13038; KEGG R00088; MetaNetX MNXR96130.
- AMP + ITP <-> ADP + IDP in the cytosol. Adentylate kinase (ITP), encoded by k141_1520_16. Rhea 29867, 29868; MetaNetX MNXR95453.
- H2O + ITP -> H+ + IDP + Phosphate in the cytosol. Nucleoside-triphosphatase (ITP) (EC 3.6.1.5), encoded by k141_1218_6. Rhea 28330, 28331; KEGG R00719; MetaNetX MNXR100892.
- H2O + ITP -> H+ + IMP + Diphosphate in the cytosol. Nucleoside triphosphate pyrophosphorylase (itp) (EC 3.6.1.-, 3.6.1.8, 3.6.1.9), encoded by k141_1475_1 or k141_698_3. Rhea 29399, 29400; KEGG R00720; MetaNetX MNXR102056.
- Cytosine + H2O + H+ -> Ammonium + Uracil in the cytosol. Cytosine deaminase (EC 3.5.4.1), encoded by k141_1218_17. Rhea 20605, 20606; KEGG R00974; MetaNetX MNXR96927.
- ATP + CMP <-> ADP + CDP in the cytosol. Cytidylate kinase (CMP) (EC 2.7.4.14, 2.7.4.25), encoded by k141_1218_160 or k141_3424_28. Rhea 11600, 11601; KEGG R00512; MetaNetX MNXR97047.
- ATP + CDP <-> ADP + CTP in the cytosol. Nucleoside-diphosphate kinase (ATP:CDP) (EC 2.7.4.6), encoded by k141_1520_16 or k141_3259_1. Rhea 25237, 25238; KEGG R00570; MetaNetX MNXR101936.
- CTP + H2O -> CDP + H+ + Phosphate in the cytosol. Nucleoside-triphosphatase (CTP) (EC 3.6.1.15, 3.6.1.5), encoded by k141_1218_6. Rhea 29387, 29388; KEGG R00569; MetaNetX MNXR102045.
- CDP + H+ + Phosphoenolpyruvate -> CTP + Pyruvate in the cytosol. Pyruvate kinase(4) (EC 2.7.1.40), encoded by k141_2946_94. KEGG R00572; MetaNetX MNXR103373.
- CTP + H2O -> CMP + H+ + Diphosphate in the cytosol. Nucleoside triphosphate pyrophosphorylase (ctp) (EC 3.6.1.65, 3.6.1.8, 3.6.1.9), encoded by k141_1475_1 or k141_1764_2. Rhea 27762, 27763; KEGG R00515; MetaNetX MNXR102053.
- CTP + Reduced thioredoxin -> DCTP + H2O + Oxidized thioredoxin in the cytosol. Ribonucleoside triphosphate reductase  CTP (EC 1.17.4.2), encoded by k141_1218_214 or k141_1218_22. KEGG R02022; MetaNetX MNXR104076.
- DCTP + H2O + H+ -> DUTP + Ammonium in the cytosol. DCTP deaminase (EC 3.5.4.13), encoded by k141_3424_7. Rhea 22680, 22681; KEGG R02325; MetaNetX MNXR97201.
- DUTP + H2O -> DUMP + H+ + Diphosphate in the cytosol. DUTP diphosphatase (EC 3.6.1.-, 3.6.1.23, 3.6.1.9), encoded by k141_1475_1 or k141_3493_64. Rhea 10248, 10249; KEGG R02100; MetaNetX MNXR97822.
- DUMP + H2O -> Deoxyuridine + Phosphate in the cytosol. 5'-nucleotidase (dUMP) (EC 3.1.3.5, 3.1.3.89), encoded by k141_3576_26. Rhea 29355, 29356; KEGG R02102; MetaNetX MNXR102028.
- ATP + Deoxyuridine -> ADP + DUMP + H+ in the cytosol. Deoxyuridine kinase (ATP:Deoxyuridine) (EC 2.7.1.145, 2.7.1.21), encoded by k141_1930_115. Rhea 28206, 28207; KEGG R02099; MetaNetX MNXR97817.
- DUMP + 5,10-Methylenetetrahydrofolate -> 7,8-Dihydrofolate + DTMP in the cytosol. Thymidylate synthase (EC 2.1.1.45), encoded by k141_1218_173. Rhea 12104, 12105; KEGG R02101; MetaNetX MNXR104889.
- ATP + DTMP <-> ADP + DTDP in the cytosol. DTMP kinase (EC 2.7.4.12, 2.7.4.13, 2.7.4.9), no gene assigned. Rhea 13517, 13518; KEGG R02094; MetaNetX MNXR97804.
- ATP + DTDP <-> ADP + DTTP in the cytosol. Nucleoside-diphosphate kinase (ATP:dTDP) (EC 2.7.4.6), encoded by k141_1520_16 or k141_3259_1. Rhea 27682, 27683; KEGG R02093; MetaNetX MNXR101937.
- DTTP + H2O -> DTMP + H+ + Diphosphate in the cytosol. Nucleoside triphosphate pyrophosphorylase (dttp) (EC 3.6.1.19, 3.6.1.9), encoded by k141_1475_1 or k141_3721_25. Rhea 28534, 28535; KEGG R11323; MetaNetX MNXR97809.
- DTMP + H2O -> Phosphate + Thymidine in the cytosol. 5'-nucleotidase (dTMP) (EC 3.1.3.35, 3.1.3.5, 3.1.3.89), encoded by k141_1877_7 or k141_3576_26. Rhea 11080, 11081; KEGG R01569; MetaNetX MNXR102035.
- ATP + Thymidine -> ADP + DTMP + H+ in the cytosol. Thymidine kinase (ATP:thymidine) (EC 2.7.1.145, 2.7.1.21), encoded by k141_1930_115. Rhea 19129, 19130; KEGG R01567; MetaNetX MNXR104885.
- ATP + DUMP <-> ADP + DUDP in the cytosol. Uridylate kinase (dUMP) (EC 2.7.4.13, 2.7.4.4, 2.7.4.9), encoded by k141_1218_160 or k141_1218_9. Rhea 30655, 30656; KEGG R02098; MetaNetX MNXR105160.
- ATP + DUDP <-> ADP + DUTP in the cytosol. Nucleoside-diphosphate kinase (ATP:dUDP) (EC 2.7.4.6), encoded by k141_1520_16 or k141_3259_1. Rhea 28582, 28583; KEGG R02331; MetaNetX MNXR101938.
- ATP + DCDP <-> ADP + DCTP in the cytosol. Nucleoside-diphosphate kinase (ATP:dCDP) (EC 2.7.4.6), encoded by k141_1520_16 or k141_3259_1. Rhea 27678, 27679; KEGG R02326; MetaNetX MNXR101939.
- DCTP + H2O -> DCMP + H+ + Diphosphate in the cytosol. Nucleoside triphosphate pyrophosphorylase (dctp) (EC 3.6.1.12, 3.6.1.65, 3.6.1.9), encoded by k141_1475_1 or k141_1764_2. Rhea 22636, 22637; KEGG R01668; MetaNetX MNXR97203.
- ATP + DCMP <-> ADP + DCDP in the cytosol. Cytidylate kinase (dCMP) (EC 2.7.4.13, 2.7.4.14, 2.7.4.25), encoded by k141_1218_160. Rhea 25094, 25095; KEGG R01665; MetaNetX MNXR97053.
- DCMP + H2O -> Deoxycytidine + Phosphate in the cytosol. 5'-nucleotidase (dCMP) (EC 3.1.3.5, 3.1.3.89), encoded by k141_1877_7 or k141_3576_26. Rhea 29363, 29364; KEGG R01664; MetaNetX MNXR102033.
- Deoxycytidine + H2O + H+ -> Deoxyuridine + Ammonium in the cytosol. Deoxycytidine deaminase (EC 3.5.4.5), encoded by k141_3424_7. Rhea 13433, 13434; KEGG R02485; MetaNetX MNXR97207.
- CTP + Flavodoxin (reduced) - obsolete -> DCTP + Flavodoxin (oxidized) - obsolete + H2O in the cytosol. Ribonucleoside-triphosphate reductase (CTP) (flavodoxin), encoded by (k141_1218_214 and k141_4268_22) or (k141_1218_214 and k141_4287_73). MetaNetX MNXR104077.
- CDP + Reduced thioredoxin -> DCDP + H2O + Oxidized thioredoxin in the cytosol. Ribonucleoside-diphosphate reductase (CDP) (EC 1.17.4.1), encoded by k141_1218_22 or k141_1218_251 or k141_1218_81 or k141_2762_43 or k141_601_10. KEGG R02024; MetaNetX MNXR104064.
- 2 GTP -> Cyclic diguanosine monophosphate + 2 Diphosphate in the cytosol. Diguanylate cyclase, encoded by k141_1485_25 or k141_2608_27 or k141_2786_9 or k141_3185_7 or k141_3423_60. MetaNetX MNXR97353.
- GTP + 2 H2O -> GMP + 2 H+ + 2 Phosphate in the cytosol. GTP diphosphohydrolase (EC 3.6.1.5), encoded by k141_1877_12. MetaNetX MNXR100458.
- GTP + H2O + H+ -> Ammonium + XTP in the cytosol. GTP amine hydrolysis (spontaneous), spontaneous (no gene). MetaNetX MNXR100459.
- H2O + XTP -> H+ + Diphosphate + Xanthosine 5'-phosphate in the cytosol. Nucleoside triphosphate pyrophosphorylase (xtp) (EC 3.6.1.-, 3.6.1.66), encoded by k141_1475_1 or k141_698_3. Rhea 28610, 28611; KEGG R02720; MetaNetX MNXR102051.
- GTP -> 3',5'-Cyclic GMP + Diphosphate in the cytosol. Guanylate cyclase (EC 4.6.1.1, 4.6.1.2), encoded by k141_4287_66. Rhea 13665, 13666; KEGG R00434; MetaNetX MNXR100463.
- 3',5'-Cyclic GMP + H2O -> GMP + H+ in the cytosol. 3',5'-cyclic-nucleotide phosphodiesterase (EC 3.1.4.17, 3.1.4.35), encoded by k141_2814_23. Rhea 16957, 16958; KEGG R01234; MetaNetX MNXR100078.
- 5-Phosphoguanylyl(3->5)guanosine + H2O -> 2 GMP + H+ in the cytosol. Linear diguanylate phosphodiesterase, no gene assigned. MetaNetX MNXR101036.
- ATP + GDP <-> ADP + GTP in the cytosol. Nucleoside-diphosphate kinase (ATP:GDP) (EC 2.7.4.6), encoded by k141_1520_16 or k141_3259_1. Rhea 27686, 27687; KEGG R00330; MetaNetX MNXR96119.
- ATP + UDP <-> ADP + UTP in the cytosol. Nucleoside-diphosphate kinase (ATP:UDP) (EC 2.7.4.6), encoded by k141_1520_16 or k141_3259_1. Rhea 25098, 25099; KEGG R00156; MetaNetX MNXR101935.
- H2O + UTP -> H+ + Diphosphate + UMP in the cytosol. Nucleoside triphosphate pyrophosphorylase (utp) (EC 3.6.1.8, 3.6.1.9), encoded by k141_1475_1 or k141_3721_25. Rhea 29395, 29396; KEGG R00662; MetaNetX MNXR102055.
- Reduced thioredoxin + UTP -> DUTP + H2O + Oxidized thioredoxin in the cytosol. Ribonucleoside triphosphate reductase  UTP (EC 1.17.4.2), encoded by k141_1218_214 or k141_1218_22. KEGG R02023; MetaNetX MNXR104079.
- Flavodoxin (reduced) - obsolete + UTP -> DUTP + Flavodoxin (oxidized) - obsolete + H2O in the cytosol. Ribonucleoside-triphosphate reductase (UTP) (flavodoxin), encoded by (k141_1218_214 and k141_4268_22) or (k141_1218_214 and k141_4287_73). MetaNetX MNXR104080.
- ATP + H+ + Nicotinate D-ribonucleotide <-> Deamino-NAD+ + Diphosphate in the cytosol. Nicotinate-nucleotide adenylyltransferase (EC 2.7.7.1, 2.7.7.18), encoded by k141_1218_203. Rhea 22860, 22861; KEGG R03005; MetaNetX MNXR101978.
- H2O + Xanthosine 5'-phosphate -> Phosphate + Xanthosine in the periplasm. 5'-nucleotidase (XMP) (EC 3.1.3.5), encoded by k141_716_70. Rhea 28530, 28531; KEGG R02719; MetaNetX MNXR102029.
- H2O + IMP -> Inosine + Phosphate in the periplasm. 5'-nucleotidase (IMP) (EC 3.1.3.5, 3.1.3.99), encoded by k141_716_70. Rhea 27718, 27719; KEGG R01126; MetaNetX MNXR102030.
- DIMP C10H12N4O7P + H2O -> Deoxyinosine + Phosphate in the periplasm. 5'-nucleotidase (dIMP) (periplasm), encoded by k141_716_70. Rhea 29383, 29384; MetaNetX MNXR102031.
- DUMP + H2O -> Deoxyuridine + Phosphate in the periplasm. 5'-nucleotidase (dUMP) (EC 3.1.3.5, 3.1.3.89), encoded by k141_716_70. Rhea 29355, 29356; KEGG R02102; MetaNetX MNXR102028.
- H2O + UMP -> Phosphate + Uridine in the periplasm. 5'-nucleotidase (UMP) (EC 3.1.3.5), encoded by k141_716_70. Rhea 29359, 29360; KEGG R00963; MetaNetX MNXR102032.
- DCMP + H2O -> Deoxycytidine + Phosphate in the periplasm. 5'-nucleotidase (dCMP) (EC 3.1.3.5, 3.1.3.89), encoded by k141_716_70. Rhea 29363, 29364; KEGG R01664; MetaNetX MNXR102033.
- CMP + H2O -> Cytidine + Phosphate in the cytosol. 5'-nucleotidase (CMP) (EC 3.1.3.5, 3.1.3.91), encoded by k141_1877_7 or k141_3576_26. Rhea 29367, 29368; KEGG R00511; MetaNetX MNXR102034.
- ATP + Cytidine -> ADP + CMP + H+ in the cytosol. ATP:cytidine 5'-phosphotransferase (EC 2.7.1.213, 2.7.1.48), encoded by k141_2762_68 or k141_716_45. Rhea 24674, 24675; KEGG R00513; MetaNetX MNXR97041.
- Cytidine + GTP -> CMP + GDP + H+ in the cytosol. Cytidine kinase (GTP) (EC 2.7.1.213, 2.7.1.48), encoded by k141_2762_68 or k141_716_45. Rhea 28162, 28163; KEGG R00517; MetaNetX MNXR97042.
- CMP + H2O -> Cytidine + Phosphate in the periplasm. 5'-nucleotidase (CMP) (EC 3.1.3.5, 3.1.3.91), encoded by k141_716_70. Rhea 29367, 29368; KEGG R00511; MetaNetX MNXR102034.
- DTMP + H2O -> Phosphate + Thymidine in the periplasm. 5'-nucleotidase (dTMP) (EC 3.1.3.35, 3.1.3.5, 3.1.3.89), encoded by k141_716_70. Rhea 11080, 11081; KEGG R01569; MetaNetX MNXR102035.
- DAMP + H2O -> Deoxyadenosine + Phosphate in the periplasm. 5'-nucleotidase (dAMP) (EC 3.1.3.5, 3.1.3.89), encoded by k141_716_70. Rhea 29371, 29372; KEGG R02088; MetaNetX MNXR102036.
- AMP + H2O -> Adenosine + Phosphate in the cytosol. 5'-nucleotidase (AMP) (EC 3.1.3.5), encoded by k141_1877_7 or k141_3576_26. Rhea 29375, 29376; KEGG R00183; MetaNetX MNXR102037.
- Adenosine + H2O + H+ -> Inosine + Ammonium in the cytosol. Adenosine deaminase (EC 3.5.4.4), encoded by k141_1218_17. Rhea 24408, 24409; KEGG R01560; MetaNetX MNXR95432.
- Adenosine + ATP -> ADP + AMP + H+ in the cytosol. Adenosine kinase (EC 2.7.1.20, 2.7.1.74), encoded by k141_1520_16 or k141_2560_2. Rhea 20824, 20825; KEGG R00185; MetaNetX MNXR95456.
- AMP + H2O -> Adenosine + Phosphate in the periplasm. 5'-nucleotidase (AMP) (EC 3.1.3.5), encoded by k141_716_70. Rhea 29375, 29376; KEGG R00183; MetaNetX MNXR102037.
- DGMP + H2O -> Deoxyguanosine + Phosphate in the periplasm. 5'-nucleotidase (dGMP) (EC 3.1.3.5, 3.1.3.89), encoded by k141_716_70. Rhea 29379, 29380; KEGG R01968; MetaNetX MNXR102038.
- GMP + H2O -> Guanosine + Phosphate in the periplasm. 5'-nucleotidase (GMP) (EC 3.1.3.5), encoded by k141_716_70. Rhea 27714, 27715; KEGG R01227; MetaNetX MNXR100381.
- GTP + H2O -> GDP + H+ + Phosphate in the cytosol. Nucleoside-triphosphatase (GTP) (EC 3.6.1.15, 3.6.1.5, 3.6.5.1, 3.6.5.2, 3.6.5.3, 3.6.5.4, 3.6.5.5, 3.6.5.6), encoded by k141_1218_6 or k141_1930_109 or k141_2560_15 or k141_2814_213 or k141_3493_30 or (k141_1218_64 and k141_2560_15 and k141_62_17 and k141_698_3). Rhea 19669, 19670; KEGG R00335; MetaNetX MNXR102043.
- GTP + H2O -> GMP + H+ + Diphosphate in the cytosol. Nucleoside triphosphate pyrophosphorylase (gtp) (EC 3.6.1.-, 3.6.1.8, 3.6.1.9), encoded by k141_1475_1 or k141_2946_138. Rhea 29391, 29392; KEGG R00426; MetaNetX MNXR102052.
- ATP + H2O -> AMP + H+ + Diphosphate in the cytosol. Nucleoside triphosphate pyrophosphorylase (atp) (EC 3.6.1.8, 3.6.1.9), encoded by k141_1475_1. Rhea 14245, 14246; KEGG R00087; MetaNetX MNXR102054.
- GTP + H2O -> Guanosine + Inorganic triphosphate in the cytosol. Nucleoside triphosphate tripolyhydrolase, encoded by k141_3493_63. Rhea 30559, 30560; MetaNetX MNXR102058.
- H+ + Phosphoenolpyruvate + UDP -> Pyruvate + UTP in the cytosol. Pyruvate kinase(2) (EC 2.7.1.40), encoded by k141_2946_94. KEGG R00659; MetaNetX MNXR103372.
- GDP + H+ + Phosphoenolpyruvate -> GTP + Pyruvate in the cytosol. Pyruvate kinase(3) (EC 2.7.1.40), encoded by k141_2946_94. Rhea 30295, 30296; KEGG R00430; MetaNetX MNXR100460.
- ADP + Reduced thioredoxin -> DADP + H2O + Oxidized thioredoxin in the cytosol. Ribonucleoside-diphosphate reductase (ADP) (EC 1.17.4.1), encoded by k141_1218_22 or k141_1218_251 or k141_1218_81 or k141_2762_43 or k141_601_10. KEGG R02017; MetaNetX MNXR104060.
- ATP + DAMP <-> ADP + DADP in the cytosol. Deoxyadenylate kinase (EC 2.7.4.11, 2.7.4.13, 2.7.4.3), encoded by k141_1520_16. Rhea 23100, 23101; KEGG R01547; MetaNetX MNXR96117.
- ATP + DADP <-> ADP + DATP in the cytosol. Nucleoside-diphosphate kinase (ATP:dADP) (EC 2.7.4.6), encoded by k141_1520_16 or k141_3259_1. Rhea 27674, 27675; KEGG R01137; MetaNetX MNXR101940.
- DATP + H2O + H+ -> DITP(4-) + Ammonium in the cytosol. DATP amine hydrolysis (spontaneous), spontaneous (no gene). MetaNetX MNXR97174.
- DITP(4-) + H2O -> DIDP; 2'-deoxyinosine-5'-diphosphate(3-) + H+ + Phosphate in the cytosol. Nucleoside-triphosphatase (dITP), encoded by k141_698_3. Rhea 30859, 30860; MetaNetX MNXR102040.
- DITP(4-) + H2O -> DIMP C10H12N4O7P + H+ + Diphosphate in the cytosol. Nucleoside triphosphate pyrophosphorylase (ditp) (EC 3.6.1.-, 3.6.1.66), encoded by k141_1475_1 or k141_698_3. Rhea 28342, 28343; KEGG R03531; MetaNetX MNXR102050.
- DIMP C10H12N4O7P + H2O -> Deoxyinosine + Phosphate in the cytosol. 5'-nucleotidase (dIMP), no gene assigned. Rhea 29383, 29384; MetaNetX MNXR102031.
- DATP + H2O -> DAMP + H+ + Diphosphate in the cytosol. Nucleoside triphosphate pyrophosphorylase (datp) (EC 3.6.1.19, 3.6.1.9), encoded by k141_1475_1. Rhea 28334, 28335; MetaNetX MNXR97173.
- DAMP + H2O -> Deoxyadenosine + Phosphate in the cytosol. 5'-nucleotidase (dAMP) (EC 3.1.3.5, 3.1.3.89), encoded by k141_1877_7 or k141_3576_26 or k141_716_70. Rhea 29371, 29372; KEGG R02088; MetaNetX MNXR102036.
- Deoxyadenosine + H2O + H+ -> Deoxyinosine + Ammonium in the cytosol. Deoxyadenosine deaminase (EC 3.5.4.4), encoded by k141_1218_17. Rhea 28190, 28191; KEGG R02556; MetaNetX MNXR97076.
- GDP + Reduced thioredoxin -> DGDP + H2O + Oxidized thioredoxin in the cytosol. Ribonucleoside-diphosphate reductase (GDP) (EC 1.17.4.1), encoded by k141_1218_22 or k141_1218_251 or k141_1218_81 or k141_2762_43 or k141_601_10. KEGG R02019; MetaNetX MNXR104062.
- ATP + DGMP <-> ADP + DGDP in the cytosol. Deoxyguanylate kinase (dGMP:ATP) (EC 2.7.4.12, 2.7.4.13, 2.7.4.8), encoded by k141_1218_204. Rhea 12697, 12698; KEGG R02090; MetaNetX MNXR97320.
- ATP + DGDP <-> ADP + DGTP in the cytosol. Nucleoside-diphosphate kinase (ATP:dGDP) (EC 2.7.4.6), encoded by k141_1520_16 or k141_3259_1. Rhea 27690, 27691; KEGG R01857; MetaNetX MNXR96118.
- DGTP + H2O -> DGMP + H+ + Diphosphate in the cytosol. Nucleoside triphosphate pyrophosphorylase (dgtp) (EC 3.6.1.-, 3.6.1.19, 3.6.1.9), encoded by k141_1475_1 or k141_2946_138. Rhea 28362, 28363; KEGG R01855; MetaNetX MNXR102049.
- DGMP + H2O -> Deoxyguanosine + Phosphate in the cytosol. 5'-nucleotidase (dGMP) (EC 3.1.3.5, 3.1.3.89), encoded by k141_1877_7 or k141_3576_26. Rhea 29379, 29380; KEGG R01968; MetaNetX MNXR102038.
- DGTP + H2O -> Deoxyguanosine + Inorganic triphosphate in the cytosol. Nucleoside triphosphate tripolyhydrolase (EC 3.1.5.1), encoded by k141_3493_63. Rhea 15193, 15194; KEGG R01856; MetaNetX MNXR102057.
- Reduced thioredoxin + UDP -> DUDP + H2O + Oxidized thioredoxin in the cytosol. Ribonucleoside-diphosphate reductase (UDP) (EC 1.17.4.1), encoded by k141_1218_22 or k141_1218_251 or k141_1218_81 or k141_2762_43 or k141_601_10. KEGG R02018; MetaNetX MNXR104066.
- ATP + Reduced thioredoxin -> DATP + H2O + Oxidized thioredoxin in the cytosol. Ribonucleoside triphosphate reductase  ATP (EC 1.17.4.2), encoded by k141_1218_214 or k141_1218_22. KEGG R02014; MetaNetX MNXR104070.
- ATP + Flavodoxin (reduced) - obsolete -> DATP + Flavodoxin (oxidized) - obsolete + H2O in the cytosol. Ribonucleoside-triphosphate reductase (ATP) (flavodoxin), encoded by (k141_1218_214 and k141_4268_22) or (k141_1218_214 and k141_4287_73). MetaNetX MNXR104071.
- GTP + Reduced thioredoxin -> DGTP + H2O + Oxidized thioredoxin in the cytosol. Ribonucleoside triphosphate reductase  GTP (EC 1.17.4.2), encoded by k141_1218_214 or k141_1218_22. KEGG R02020; MetaNetX MNXR104073.
- Flavodoxin (reduced) - obsolete + GTP -> DGTP + Flavodoxin (oxidized) - obsolete + H2O in the cytosol. Ribonucleoside-triphosphate reductase (GTP) (flavodoxin), encoded by (k141_1218_214 and k141_4268_22) or (k141_1218_214 and k141_4287_73). MetaNetX MNXR104074.